AGORA2 Klebsiella pneumoniae VAKPC254: Nitrogen metabolism
Organism: Klebsiella pneumoniae VAKPC254
5 reactions and 4 genes.
Reactions are grouped by the subsystem they have in other AGORA2 strains.

- H2O + NAD+ + Ammonium <=> 2 H+ + Hydroxylamine + NADH in the cytoplasm. NADH:hydroxylamine oxidoreductase, encoded by HK37_RS20830 or WP_002896412.1.
- NADH + 2 Nitric oxide + 2 O2 => H+ + NAD+ + 2 Nitrate in the cytoplasm. nitric oxide dioxygenase (EC 1.14.12.17), encoded by 1284825.3.3345_88.peg.
- H+ + NADH + Nitrate => H2O + NAD+ + Nitrite in the cytoplasm. nitrate reductase NADH (EC 1.7.1.1), encoded by 1284825.3.4976_34.peg.
- H+ + NADPH + Nitrate => H2O + NADP+ + Nitrite in the cytoplasm. nitrate reductase NADPH (EC 1.7.1.3), encoded by 1284825.3.4976_34.peg.
- NADPH + 2 Nitric oxide + 2 O2 => H+ + NADP+ + 2 Nitrate in the cytoplasm. nitric oxide dioxygenase (EC 1.14.12.17), encoded by 1284825.3.3345_88.peg.

Genes: HK37_RS20830, WP_002896412.1, 1284825.3.3345_88.peg, 1284825.3.4976_34.peg